One subsystem of Model Exported from COBRA Toolbox (emilpaulitz/PCM), a genome-scale metabolic model of an organism or community that the file does not name: 44 reactions and 21 genes.

1. ATP:L-aspartate 4-phosphotransferase, EC 2.7.2.4
   Adenosine 5-triphosphate + Aspartate + 69.2518 prot_G00134 => Adenosine 5-diphosphate + Aspartyl-4-phosphate  (chloroplast)
   Genes: ATZin9_1G37800

2. L-Aspartate-4-semialdehyde:NADP+ oxidoreductase (phosphorylating) (reversible), EC 1.2.1.11
   Nicotinamide adenine dinucleotide phosphate - reduced + H+, proton + Aspartyl-4-phosphate + 0.447453 prot_standard => Nicotinamide adenine dinucleotide phosphate + Orthophosphate + Aspartate 4-semialdehyde  (chloroplast)

3. L-Homoserine:NAD+ oxidoreductase (reversible), EC 1.1.1.3
   Nicotinamide adenine dinucleotide - reduced + H+, proton + Aspartate 4-semialdehyde + 0.156011 prot_G00134 => Homoserine + Nicotinamide adenine dinucleotide  (chloroplast)
   Genes: ATZin9_1G37800

4. H-Ser kinase, EC 2.7.1.39
   Adenosine 5-triphosphate + Homoserine + 0.216762 prot_G00498 => Adenosine 5-diphosphate + H+, proton + O-Phosphohomoserine  (chloroplast)
   Genes: ATZin9_2G18590

5. L-serine:pyruvate aminotransferase, EC 2.6.1.51
   Pyruvate + H+, proton + Serine + 0.447453 prot_standard => L-Alanine + Hydroxypyruvate  (chloroplast)
   Note: Evidence and GPR from Uniprot or BRENDA

6. L-serine:pyruvate aminotransferase (reversible), EC 2.6.1.51
   L-Alanine + Hydroxypyruvate + 0.447453 prot_standard => Pyruvate + H+, proton + Serine  (chloroplast)
   Note: Evidence and GPR from Uniprot or BRENDA

7. 3-Phospho-D-glycerate:NAD+ 2-oxidoreductase (reversible), EC 1.1.1.95
   Nicotinamide adenine dinucleotide - reduced + H+, proton + 3-Phosphohydroxypyruvate + 0.00624396 prot_G00254 => 3-Phosphoglycerate + Nicotinamide adenine dinucleotide  (chloroplast)
   Genes: ATZin9_1G26370

8. 3-Phospho-D-glycerate:NAD+ 2-oxidoreductase, EC 1.1.1.95
   3-Phosphoglycerate + Nicotinamide adenine dinucleotide + 0.10425 prot_G00254 => Nicotinamide adenine dinucleotide - reduced + H+, proton + 3-Phosphohydroxypyruvate  (chloroplast)
   Genes: ATZin9_1G26370

9. 3-Phospho-D-glycerate:NAD+ 2-oxidoreductase (reversible), EC 1.1.1.95
   Nicotinamide adenine dinucleotide - reduced + H+, proton + 3-Phosphohydroxypyruvate + 0.00581177 prot_G00943 => 3-Phosphoglycerate + Nicotinamide adenine dinucleotide  (chloroplast)
   Genes: ATZin9_3G28720

10. 3-Phospho-D-glycerate:NAD+ 2-oxidoreductase, EC 1.1.1.95
   3-Phosphoglycerate + Nicotinamide adenine dinucleotide + 0.0970338 prot_G00943 => Nicotinamide adenine dinucleotide - reduced + H+, proton + 3-Phosphohydroxypyruvate  (chloroplast)
   Genes: ATZin9_3G28720

11. 3-Phospho-D-glycerate:NAD+ 2-oxidoreductase (reversible), EC 1.1.1.95
   Nicotinamide adenine dinucleotide - reduced + H+, proton + 3-Phosphohydroxypyruvate + 0.00591697 prot_G01029 => 3-Phosphoglycerate + Nicotinamide adenine dinucleotide  (chloroplast)
   Genes: ATZin9_4G41580

12. 3-Phospho-D-glycerate:NAD+ 2-oxidoreductase, EC 1.1.1.95
   3-Phosphoglycerate + Nicotinamide adenine dinucleotide + 0.0987901 prot_G01029 => Nicotinamide adenine dinucleotide - reduced + H+, proton + 3-Phosphohydroxypyruvate  (chloroplast)
   Genes: ATZin9_4G41580

13. L-homoserine:NADP+ oxidoreductase (reversible), EC 1.1.1.3
   Nicotinamide adenine dinucleotide phosphate - reduced + H+, proton + Aspartate 4-semialdehyde + 0.156011 prot_G00134 => Nicotinamide adenine dinucleotide phosphate + Homoserine  (chloroplast)
   Genes: ATZin9_1G37800

14. L-Homoserine:NAD+ oxidoreductase, EC 1.1.1.3
   Homoserine + Nicotinamide adenine dinucleotide + 0.156011 prot_G00134 => Nicotinamide adenine dinucleotide - reduced + H+, proton + Aspartate 4-semialdehyde  (chloroplast)
   Genes: ATZin9_1G37800

15. p-cumic alcohol:NAD+ oxidoreductase (reversible), EC 1.2.1.8
   Nicotinamide adenine dinucleotide - reduced + 2 H+, proton + Betaine + 3.55765 prot_Q9S795 => H2O, water + Betaine aldehyde + Nicotinamide adenine dinucleotide  (chloroplast)
   Genes: At1g74920
   Note: Imported from aragem model, gpr from Uniprot

16. O-phospho-L-serine phosphohydrolase, EC 3.1.3.3
   H2O, water + O-Phosphoserine + 4.28153 prot_G00165 => Orthophosphate + Serine  (chloroplast)
   Genes: ATZin9_1G27180

17. L-serine ammonia-lyase, EC 4.3.1.19, 4.3.1.17
   Serine + 0.00838573 prot_G00757 => Pyruvate + Ammonia  (chloroplast)
   Genes: ATZin9_3G18890

18. L-serine hydro-lyase (adding homocysteine; L-cystathionine-forming), EC 4.2.1.22
   Homocysteine + Serine + 0.447453 prot_standard => H2O, water + Cystathionine  (chloroplast)
   Note: Evidence and GPR from Uniprot or BRENDA

19. L-serine hydro-lyase (adding homocysteine; L-cystathionine-forming) (reversible), EC 4.2.1.22
   H2O, water + Cystathionine + 0.447453 prot_standard => Homocysteine + Serine  (chloroplast)
   Note: Evidence and GPR from Uniprot or BRENDA

20. L-serine hydro-lyase [adding 1-C-(indol-3-yl)glycerol 3-phosphate; L-tryptophan and glyceraldehyde-3-phosphate-forming], EC 4.2.1.20
   Indoleglycerol phosphate + Serine + 127.782 prot_G00791 + 199.125 prot_G01129 => H2O, water + L-Tryptophan + 2 H+, proton + Glyceraldehyde 3-phosphate  (chloroplast)
   Genes: ATZin9_3G49900 and ATZin9_4G34570

21. O-phospho-L-homoserine phosphate-lyase (adding water;L-threonine-forming), EC 4.2.3.1
   H2O, water + O-Phosphohomoserine + 3.77722 prot_G00238 => Orthophosphate + L-Threonine  (chloroplast)
   Genes: ATZin9_1G64740

22. L-threonine acetaldehyde-lyase (glycine-forming), EC 4.1.2.48, 4.1.2.5
   L-Threonine + 0.447453 prot_standard => Glycine + Acetaldehyde  (chloroplast)
   Note: Evidence and GPR from Uniprot or BRENDA

23. L-threonine acetaldehyde-lyase (glycine-forming) (reversible), EC 4.1.2.48, 4.1.2.5
   Glycine + Acetaldehyde + 0.447453 prot_standard => L-Threonine  (chloroplast)
   Note: Evidence and GPR from Uniprot or BRENDA

24. L-threonine ammonia-lyase (2-oxobutanoate-forming), EC 4.3.1.19
   L-Threonine + 0.00838573 prot_G00757 => 2-Oxobutanoate + Ammonia  (chloroplast)
   Genes: ATZin9_3G18890

25. O-phospho-L-homoserine phosphate-lyase (adding water;L-threonine-forming), EC 4.2.3.1
   H2O, water + O-Phosphohomoserine + 3.83286 prot_G01147 => Orthophosphate + L-Threonine  (chloroplast)
   Genes: ATZin9_4G37330

26. p-cumic alcohol:NAD+ oxidoreductase, EC 1.2.1.8
   H2O, water + Betaine aldehyde + Nicotinamide adenine dinucleotide + 4.5 prot_Q9S795 => Nicotinamide adenine dinucleotide - reduced + 2 H+, proton + Betaine  (chloroplast)
   Genes: At1g74920
   Note: Imported from aragem model, gpr from Uniprot

27. choline,reduced-ferredoxin:oxygen oxidoreductase, EC 1.14.15.7
   O2, oxygen + 2 H+, proton + Choline + 2 Reduced ferredoxin + 10158.4 prot_Q9SZR0 => 2 H2O, water + 2 Oxidized ferredoxin + Betaine aldehyde  (chloroplast)
   Genes: At4g29890
   Note: Imported from aragem model, gpr from Uniprot

28. p-cumic alcohol:NADP+ oxidoreductase, EC 1.2.1.8
   H2O, water + Nicotinamide adenine dinucleotide phosphate + Betaine aldehyde + 4.5 prot_Q9S795 => Nicotinamide adenine dinucleotide phosphate - reduced + 2 H+, proton + Betaine  (chloroplast)
   Genes: At1g74920
   Note: Imported from aragem model, gpr from Uniprot

29. L-serine hydro-lyase [adding 1-C-(indol-3-yl)glycerol 3-phosphate; L-tryptophan and glyceraldehyde-3-phosphate-forming], EC 4.2.1.20
   Indoleglycerol phosphate + Serine + 127.782 prot_G00791 + 196.343 prot_G01210 => H2O, water + L-Tryptophan + 2 H+, proton + Glyceraldehyde 3-phosphate  (chloroplast)
   Genes: ATZin9_3G49900 and ATZin9_5G53250

30. L-Aspartate-4-semialdehyde:NADP+ oxidoreductase (phosphorylating), EC 1.2.1.11
   Nicotinamide adenine dinucleotide phosphate + Orthophosphate + Aspartate 4-semialdehyde + 0.447453 prot_standard => Nicotinamide adenine dinucleotide phosphate - reduced + H+, proton + Aspartyl-4-phosphate  (chloroplast)

31. L-homoserine:NADP+ oxidoreductase, EC 1.1.1.3
   Nicotinamide adenine dinucleotide phosphate + Homoserine + 0.156011 prot_G00134 => Nicotinamide adenine dinucleotide phosphate - reduced + H+, proton + Aspartate 4-semialdehyde  (chloroplast)
   Genes: ATZin9_1G37800

32. 3-Phosphoserine:2-oxoglutarate aminotransferase (reversible), EC 2.6.1.52
   Glutamate + 3-Phosphohydroxypyruvate + 0.748259 prot_G00449 => alpha-Ketoglutarate, 2-Oxoglutarate + O-Phosphoserine  (chloroplast)
   Genes: ATZin9_2G18930

33. 3-Phosphoserine:2-oxoglutarate aminotransferase, EC 2.6.1.52
   alpha-Ketoglutarate, 2-Oxoglutarate + O-Phosphoserine + 0.748259 prot_G00449 => Glutamate + 3-Phosphohydroxypyruvate  (chloroplast)
   Genes: ATZin9_2G18930

34. 3-Phosphoserine:2-oxoglutarate aminotransferase (reversible), EC 2.6.1.52
   Glutamate + 3-Phosphohydroxypyruvate + 0.757454 prot_G01092 => alpha-Ketoglutarate, 2-Oxoglutarate + O-Phosphoserine  (chloroplast)
   Genes: ATZin9_4G42990

35. 3-Phosphoserine:2-oxoglutarate aminotransferase, EC 2.6.1.52
   alpha-Ketoglutarate, 2-Oxoglutarate + O-Phosphoserine + 0.757454 prot_G01092 => Glutamate + 3-Phosphohydroxypyruvate  (chloroplast)
   Genes: ATZin9_4G42990

36. D-phosphoglycerate 2,3-phosphomutase (reversible), EC 5.4.2.11, 5.4.2.12
   3-Phosphoglycerate + 0.0163716 prot_G00215 => 2-Phosphoglycerate  (chloroplast)
   Genes: ATZin9_1G30470

37. D-phosphoglycerate 2,3-phosphomutase, EC 5.4.2.11, 5.4.2.12
   2-Phosphoglycerate + 0.00271155 prot_G00215 => 3-Phosphoglycerate  (chloroplast)
   Genes: ATZin9_1G30470

38. D-phosphoglycerate 2,3-phosphomutase (reversible), EC 5.4.2.11, 5.4.2.12
   3-Phosphoglycerate + 0.016358 prot_G00272 => 2-Phosphoglycerate  (chloroplast)
   Genes: ATZin9_1G69670

39. D-phosphoglycerate 2,3-phosphomutase, EC 5.4.2.11, 5.4.2.12
   2-Phosphoglycerate + 0.00270929 prot_G00272 => 3-Phosphoglycerate  (chloroplast)
   Genes: ATZin9_1G69670

40. D-glycerate:NAD+ 2-oxidoreductase, EC 1.1.1.26, 1.1.1.29, 1.1.1.81
   Nicotinamide adenine dinucleotide - reduced + Hydroxypyruvate + 0.447453 prot_standard => Glycerate + Nicotinamide adenine dinucleotide  (chloroplast)
   Note: Imported from aragem model, gpr from Uniprot

41. D-glycerate:NADP+ 2-oxidoreductase, EC 1.1.1.79, 1.1.1.81
   Nicotinamide adenine dinucleotide phosphate - reduced + Hydroxypyruvate + 0.161457 prot_F4I907 => Nicotinamide adenine dinucleotide phosphate + Glycerate  (chloroplast)
   Genes: At1g17650
   Note: Imported from aragem model, gpr from Uniprot

42. ATP:L-aspartate 4-phosphotransferase, EC 2.7.2.4
   Adenosine 5-triphosphate + Aspartate + 42.631 prot_G00761 => Adenosine 5-diphosphate + Aspartyl-4-phosphate  (chloroplast)
   Genes: ATZin9_3G11120

43. ATP:L-aspartate 4-phosphotransferase, EC 2.7.2.4
   Adenosine 5-triphosphate + Aspartate + 43.3834 prot_G01223 => Adenosine 5-diphosphate + Aspartyl-4-phosphate  (chloroplast)
   Genes: ATZin9_5G21120

44. choline dehydrogenase, EC 1.1.1.1
   Choline + Nicotinamide adenine dinucleotide + 0.447453 prot_standard => Nicotinamide adenine dinucleotide - reduced + H+, proton + Betaine aldehyde  (chloroplast)
   Note: Imported from aragem model, gpr from Uniprot

Subsystem: Glycine, serine and threonine metabolism